GCA_001729785.1 (dienerlab/2026_strain_course): toxoflavin biosynthesis
Organism: an organism or community that the file does not name
5 reactions and 5 genes.

- 3 H2O + GTP -> PPi + 3 H+ + Formate + 2,5-Diamino-6-(5'-phosphoribosylamino)-4-pyrimidineone in the cytosol. GTP 7,8-8,9-dihydrolase (diphosphate-forming) (EC 3.5.4.25), encoded by CP017183_1_2384.
- H2O + H+ + 2,5-Diamino-6-(5'-phosphoribosylamino)-4-pyrimidineone -> NH3 + 5-Amino-6--5-phosphoribosylaminouracil in the cytosol. 2,5-Diamino-6-hydroxy-4-(5-phosphoribosylamino)-pyrimidine 2-aminohydrolase (EC 3.5.4.26), encoded by CP017183_1_931.
- NADP + 5-Amino-6--5-phosphoribitylaminouracil <-> H+ + NADPH + 5-Amino-6--5-phosphoribosylaminouracil in the cytosol. 5-amino-6-(5-phosphoribitylamino)uracil:NADP+ 1'-oxidoreductase (EC 1.1.1.193), encoded by CP017183_1_931.
- H2O + H+ + 2,5-diamino-6-ribitylamino-4(3H)-pyrimidinone 5'-phosphate -> NH3 + 5-Amino-6--5-phosphoribitylaminouracil in the cytosol. 2,5-diamino-6-ribitylamino-4(3H)-pyrimidinone 5'-phosphate deaminase (EC 3.5.4.26), encoded by CP017183_1_931.
- H2O + 5-Amino-6--5-phosphoribitylaminouracil -> Phosphate + 4--1-D-Ribitylamino-5-aminouracil in the cytosol. pyrimidine phosphatase (EC 3.1.3.104), encoded by CP017183_1_1340 or CP017183_1_1360 or CP017183_1_184.